2015_04_16_model (marichards/methanococcus): Lysine biosynthesis
Organism: an organism or community that the file does not name
6 reactions and 5 genes.
The model file names no subsystems; reactions are grouped by the subsystem or pathway that their identifiers have in BiGG, VMH, KEGG or MetaCyc, so a group may be only a fragment of its pathway.

reaction | equation | compartment | EC | gene rule | PMID
rxn02929_c0: 2,3,4,5-Tetrahydrodipicolinate:NADP+ oxidoreductase | H + NADPH + Dihydrodipicolinate → NADP + tetrahydrodipicolinate | cytosol | 1.3.1.26 | mmp0923 | -
rxn03030_c0: Acetyl-CoA:L-2,3,4,5-tetrahydrodipicolinate N2-acetyltransferase | Acetyl-CoA + H2O + tetrahydrodipicolinate → CoA + L-2-Acetamido-6-oxopimelate | cytosol | 2.3.1.89 | mmp0350 | -
rxn03086_c0: Acetyl-L,L-diaminopimelate aminotransferase | L-Glutamate + L-2-Acetamido-6-oxopimelate → 2-Oxoglutarate + N-acetyl-LL-2_6-diaminopimelate | cytosol | 2.6.1.- | mmp1072 | -
rxn01972_c0: N6-Acetyl-LL-2,6-diaminoheptanedioate amidohydrolase | H2O + N-acetyl-LL-2_6-diaminopimelate → Acetate + LL-2_6-Diaminopimelate | cytosol | 3.5.1.47 | - | -
rxn01974_c0: LL-2,6-Diaminoheptanedioate 2-epimerase | LL-2_6-Diaminopimelate ⇌ meso-2_6-Diaminopimelate | cytosol | 5.1.1.7 | mmp0917 | -
rxn00313_c0: meso-2,6-Diaminoheptanedioate carboxy-lyase | H + meso-2_6-Diaminopimelate → CO2 + L-Lysine | cytosol | 4.1.1.20 | mmp1200 | -

Genes: mmp0917, mmp1200, mmp0350, mmp1072, mmp0923